KBase model GCF_000144645.1: Phenylalanine, tyrosine and tryptophan biosynthesis
Organism: Thermosediminibacter oceani DSM 16646
11 reactions and 6 genes.
The model file names no subsystems; reactions are grouped by the subsystem or pathway that their identifiers have in BiGG, VMH, KEGG or MetaCyc, so a group may be only a fragment of its pathway.

- NADP + Shikimate <-> NADPH + H+ + 3-Dehydroshikimate in the cytosol. Shikimate:NADP+ 3-oxidoreductase (EC 1.1.1.25, 1.1.1.282), encoded by TOCE_RS07355.
- H2O + Phosphoenolpyruvate + D-Erythrose4-phosphate -> Phosphate + DAHP in the cytosol. Phosphoenolpyruvate:D-erythrose-4-phosphate C-(1-carboxyvinyl)transferase (phosphate hydrolysing, 2-carboxy-2-oxoethyl-forming) (EC 2.5.1.54, 4.1.2.15), encoded by TOCE_RS03140.
- DAHP -> Phosphate + 5-Dehydroquinate in the cytosol. 2-Dehydro-3-deoxy-D-arabino-heptonate 7-phosphate phosphate-lyase (cyclyzing) (EC 4.2.3.4), encoded by TOCE_RS01850.
- 5-Dehydroquinate -> H2O + 3-Dehydroshikimate in the cytosol. 3-Dehydroquinate hydro-lyase (EC 4.2.1.10), encoded by TOCE_RS06625.
- ATP + Shikimate -> ADP + H+ + 3-phosphoshikimate in the cytosol. ATP:shikimate 3-phosphotransferase (EC 2.7.1.71), no gene assigned.
- Phosphoenolpyruvate + 3-phosphoshikimate <-> Phosphate + 5-O--1-Carboxyvinyl-3-phosphoshikimate in the cytosol. Phosphoenolpyruvate:3-phosphoshikimate 5-O-(1-carboxyvinyl)-transferase (EC 2.5.1.19), encoded by TOCE_RS03150.
- 5-O--1-Carboxyvinyl-3-phosphoshikimate -> Phosphate + Chorismate in the cytosol. 5-O-(1-Carboxyvinyl)-3-phosphoshikimate phosphate-lyase (chorismate-forming) (EC 4.2.3.5), encoded by TOCE_RS01845.
- Chorismate -> Prephenate in the cytosol. Chorismate pyruvatemutase (EC 5.4.99.5), no gene assigned.
- H+ + Prephenate -> H2O + CO2 + Phenylpyruvate in the cytosol. prephenate hydro-lyase (decarboxylating; phenylpyruvate-forming) (EC 4.2.1.51, 4.2.1.91), no gene assigned.
- NADP + Prephenate -> NADPH + CO2 + p-hydroxyphenylpyruvate in the cytosol. Prephenate:NADP+ oxidoreductase(decarboxylating) (EC 1.3.1.13), no gene assigned.
- NH3 + Chorismate -> H2O + Pyruvate + H+ + Anthranilate in the cytosol. chorismate pyruvate-lyase (amino-accepting; anthranilate-forming) (EC 4.1.3.27), no gene assigned.